EMBL GEMs Pseudomonas mendocina ymp: Alanine and Aspartate Metabolism
Organism: Pseudomonas mendocina ymp
10 reactions and 18 genes.
The model file names no subsystems; reactions are grouped by the subsystem or pathway that their identifiers have in BiGG, VMH, KEGG or MetaCyc, so a group may be only a fragment of its pathway.

reaction | equation | compartment | EC | gene rule | PMID
ALAR: Alanine racemase | L-Alanine <-> D-Alanine | cytosol | 5.1.1.1 | WP_011920547.1 or WP_011920846.1 | -
DAAD: D-Amino acid dehydrogenase | D-Alanine + FAD + H2O -> FADH2 + Ammonium + Pyruvate | cytosol | 1.4.99.1 | WP_003242341.1 | -
ALATA_L: L-alanine transaminase | 2-Oxoglutarate + L-Alanine <-> L-Glutamate + Pyruvate | cytosol | 2.6.1.2 | WP_003240881.1 or WP_003240994.1 or WP_011920542.1 or WP_012019563.1 | -
ASPTA: Aspartate transaminase | 2-Oxoglutarate + L-Aspartate <-> L-Glutamate + Oxaloacetate | cytosol | 2.6.1.1 | WP_012019234.1 or WP_012019499.1 or WP_012019563.1 or WP_041772939.1 or WP_041772963.1 | -
ASPTA6: E L-alanine-alpha-keto acid aminotransferase | L-Alanine + Oxaloacetate <-> L-Aspartate + Pyruvate | cytosol | 2.6.1.12 | WP_012019659.1 | -
ASNS1: Asparagine synthase (glutamine-hydrolysing) | L-Aspartate + ATP + L-Glutamine + H2O -> AMP + L-Asparagine + L-Glutamate + H+ + Diphosphate | cytosol | 6.3.5.4 | WP_003118334.1 or WP_012019118.1 | -
ASNN: L-asparaginase | L-Asparagine + H2O -> L-Aspartate + Ammonium | cytosol | 3.5.1.38 | WP_011920464.1 | -
ASPO1: L-aspartate oxidase | L-Aspartate + H2O + O2 -> Hydrogen peroxide + Ammonium + Oxaloacetate | cytosol | 1.4.3.2 | WP_012018034.1 | -
ASPT: L-aspartase | L-Aspartate -> Fumarate + Ammonium | cytosol | 4.3.1.1 | WP_011920457.1 | -
ASADi: Aspartate semialdehyde dehydrogenase  irreversible | 4-Phospho-L-aspartate + H+ + NADPH -> L-Aspartate 4-semialdehyde + NADP+ + Phosphate | cytosol | 1.2.1.11 | WP_012018946.1 | -

Genes: WP_011920547.1, WP_011920846.1, WP_003240881.1, WP_003240994.1, WP_011920542.1, WP_012019563.1, WP_012018946.1, WP_011920464.1, WP_003118334.1, WP_012019118.1, WP_012018034.1, WP_011920457.1, WP_012019234.1, WP_012019499.1, WP_041772939.1, WP_041772963.1, WP_012019659.1, WP_003242341.1